AGORA2 Campylobacter curvus 525 92: Pyrimidine synthesis
Organism: Campylobacter curvus 525 92
10 reactions and 12 genes.

1. Carbamoyl-Phosphate Synthase (Glutamine-Hydrolysing), EC 6.3.5.5
   2 ATP + L-glutamine + H2O + Bicarbonate => 2 ADP + Carbamoyl phosphate + L-glutamate + 2 H+ + phosphate  (cytosol)
   Genes: 360105.8.254_1.peg or 360105.8.282_4.peg
   Rhea 18636; KEGG R00575; MetaNetX MNXR96485

2. aspartate carbamoyltransferase, EC 2.1.3.2
   L-aspartate + Carbamoyl phosphate => N-Carbamoyl-L-aspartate + H+ + phosphate  (cytosol)
   Genes: 360105.8.767_5.peg
   Rhea 20016; KEGG R01397; MetaNetX MNXR96080

3. Dihydroorotase, EC 3.5.2.3
   (S)-dihydroorotate + H2O <=> N-Carbamoyl-L-aspartate + H+  (cytosol)
   Genes: 360105.8.768_6.peg
   Rhea 24299; KEGG R01993; MetaNetX MNXR97428

4. CTP Synthase (Glutamine), EC 6.3.4.2
   ATP + L-glutamine + H2O + UTP => ADP + CTP + L-glutamate + 2 H+ + phosphate  (cytosol)
   Genes: 360105.8.2010_19.peg
   Rhea 26429; KEGG R00573; MetaNetX MNXR96945

5. dihydoorotic acid dehydrogenase (quinone8), EC 1.3.5.2
   (S)-dihydroorotate + Ubiquinone-8 => Orotate + Ubiquinol-8  (cytosol)
   Genes: 360105.8.947_7.peg
   MetaNetX MNXR68704

6. Orotidine-5-phosphate pyrophosphate phosphoribosyltransferase, EC 2.4.2.10
   Orotate + 5-Phospho-alpha-D-ribose 1-diphosphate => Orotidine 5-phosphate + Diphosphate  (cytosol)
   Genes: 360105.8.1990_13.peg
   MetaNetX MNXR69599

7. Orotidine-5-Phosphate Decarboxylase, EC 4.1.1.23
   H+ + Orotidine 5-phosphate => CO2 + UMP  (cytosol)
   Genes: 360105.8.465_14.peg
   Rhea 11599; KEGG R00965; MetaNetX MNXR102190

8. dihydroorotic acid (menaquinone-8), EC 1.3.5.2
   (S)-dihydroorotate + Menaquinone 8 => Menaquinol 8 + Orotate  (cytosol)
   Genes: 360105.8.947_7.peg
   MetaNetX MNXR26702

9. (S)-Dihydroorotateoxygen oxidoreductase, EC 1.3.3.1
   (S)-dihydroorotate + O2 => Hydrogen peroxide + Orotate  (cytosol)
   Genes: 360105.10.peg.957
   MetaNetX MNXR1569

10. yUMP synthetase, EC 4.2.1.70
   alpha-D-Ribose 5-phosphate + uracil <=> H2O + Pseudouridine 5-phosphate  (cytosol)
   Genes: (360105.10.peg.890 and 360105.10.peg.1309) or (360105.10.peg.632)
   MetaNetX MNXR70083

Genes: 360105.8.767_5.peg, 360105.8.254_1.peg, 360105.8.282_4.peg, 360105.8.2010_19.peg, 360105.8.947_7.peg, 360105.10.peg.957, 360105.8.768_6.peg, 360105.8.465_14.peg, 360105.8.1990_13.peg, 360105.10.peg.890, 360105.10.peg.1309, 360105.10.peg.632